Biosynthesis of secondary metabolites - Yersinia pestis A1122 (part 2 of 3)
KEGG pathway ypt01110
Organism: Yersinia pestis A1122 (Prokaryotes > Bacteria > Enterobacteria > Yersinia)
Projected from a reference pathway through KEGG orthologs, so not all of it need apply to this organism.

## Aerobactin biosynthesis, lysine => aerobactin (module M00918, complete in this genome)
2. N6-Hydroxy-L-lysine <=> N6-Acetyl-N6-hydroxy-L-lysine. Acetyl-CoA + N6-Hydroxy-L-lysine <=> CoA + N6-Acetyl-N6-hydroxy-L-lysine (R03168, EC 2.3.1.102). Catalysed by acetyl CoA:N6-hydroxylysine acetyl transferase: A1122_00020.
3. N6-Acetyl-N6-hydroxy-L-lysine + Citrate <=> N2-Citryl-N6-acetyl-N6-hydroxy-L-lysine. Citrate + N6-Acetyl-N6-hydroxy-L-lysine + ATP <=> N2-Citryl-N6-acetyl-N6-hydroxy-L-lysine + AMP + Diphosphate (R10090, EC 6.3.2.38). Catalysed by N2-citryl-N6-acetyl-N6-hydroxylysine synthase: A1122_00025, A1122_00030.
4. N2-Citryl-N6-acetyl-N6-hydroxy-L-lysine <=> Aerobactin. N2-Citryl-N6-acetyl-N6-hydroxy-L-lysine + N6-Acetyl-N6-hydroxy-L-lysine + ATP <=> Aerobactin + AMP + Diphosphate (R10091, EC 6.3.2.39). Catalysed by aerobactin synthase: A1122_00015.

## Phenylalanine biosynthesis, chorismate => phenylpyruvate => phenylalanine (module M00024, complete in this genome)
1. Chorismate <=> Prephenate (R01715, EC 5.4.99.5). Catalysed by chorismate mutase: A1122_18885; chorismate mutase / prephenate dehydratase: pheA (A1122_09565); chorismate mutase / prephenate dehydrogenase: tyrA (A1122_09545).
2. Prephenate <=> Phenylpyruvate. Prephenate <=> Phenylpyruvate + H2O + CO2 (R01373, EC 4.2.1.51, 4.2.1.91). Catalysed by cyclohexadienyl dehydratase: A1122_09215; chorismate mutase / prephenate dehydratase: pheA.
3. Phenylpyruvate <=> L-Phenylalanine. L-Phenylalanine + 2-Oxoglutarate <=> Phenylpyruvate + L-Glutamate (R00694, EC 2.6.1.1, 2.6.1.57, 2.6.1.9). Catalysed by aspartate aminotransferase: A1122_19200; histidinol-phosphate aminotransferase: A1122_18165; aromatic-amino-acid transaminase: A1122_03530.

## Cysteine biosynthesis, serine => cysteine (module M00021, complete in this genome)
1. L-Serine <=> O-Acetyl-L-serine. L-Serine + Acetyl-CoA <=> O-Acetyl-L-serine + CoA (R00586, EC 2.3.1.30). Catalysed by serine O-acetyltransferase: cysE (A1122_04800).
2. O-Acetyl-L-serine + Hydrogen sulfide <=> L-Cysteine. O-Acetyl-L-serine + Hydrogen sulfide <=> L-Cysteine + Acetate (R00897, EC 2.5.1.47). Catalysed by cysteine synthase: A1122_05740, A1122_10220, A1122_11015.

## C5 isoprenoid biosynthesis, non-mevalonate pathway (module M00096, partly present)
1. D-Glyceraldehyde 3-phosphate + Pyruvate <=> 1-Deoxy-D-xylulose 5-phosphate. Pyruvate + D-Glyceraldehyde 3-phosphate <=> 1-Deoxy-D-xylulose 5-phosphate + CO2 (R05636, EC 2.2.1.7). Catalysed by 1-deoxy-D-xylulose-5-phosphate synthase: A1122_10080.
2. 1-Deoxy-D-xylulose 5-phosphate <=> 2-C-Methyl-D-erythritol 4-phosphate. 2-C-Methyl-D-erythritol 4-phosphate + NADP+ <=> 1-Deoxy-D-xylulose 5-phosphate + NADPH + H+ (R05688, EC 1.1.1.267). Catalysed by 1-deoxy-D-xylulose-5-phosphate reductoisomerase: A1122_20780.
3. 2-C-Methyl-D-erythritol 4-phosphate <=> 4-(Cytidine 5'-diphospho)-2-C-methyl-D-erythritol. 2-C-Methyl-D-erythritol 4-phosphate + CTP <=> 4-(Cytidine 5'-diphospho)-2-C-methyl-D-erythritol + Diphosphate (R05633, EC 2.7.7.60). Catalysed by 2-C-methyl-D-erythritol 4-phosphate cytidylyltransferase: ispD (A1122_09125).
4. 4-(Cytidine 5'-diphospho)-2-C-methyl-D-erythritol <=> 2-Phospho-4-(cytidine 5'-diphospho)-2-C-methyl-D-erythritol. 4-(Cytidine 5'-diphospho)-2-C-methyl-D-erythritol + ATP <=> 2-Phospho-4-(cytidine 5'-diphospho)-2-C-methyl-D-erythritol + ADP (R05634, EC 2.7.1.148). Catalysed by 4-diphosphocytidyl-2-C-methyl-D-erythritol kinase: ipk (A1122_16095).
5. 2-Phospho-4-(cytidine 5'-diphospho)-2-C-methyl-D-erythritol <=> 2-C-Methyl-D-erythritol 2,4-cyclodiphosphate. 2-Phospho-4-(cytidine 5'-diphospho)-2-C-methyl-D-erythritol <=> 2-C-Methyl-D-erythritol 2,4-cyclodiphosphate + CMP (R05637, EC 4.6.1.12). Catalysed by 2-C-methyl-D-erythritol 2,4-cyclodiphosphate synthase: ispF (A1122_09130).
6. 2-C-Methyl-D-erythritol 2,4-cyclodiphosphate <=> 1-Hydroxy-2-methyl-2-butenyl 4-diphosphate. 2-C-Methyl-D-erythritol 2,4-cyclodiphosphate + 2 Reduced ferredoxin <=> 1-Hydroxy-2-methyl-2-butenyl 4-diphosphate + H2O + 2 Oxidized ferredoxin (R08689, EC 1.17.7.1). Catalysed by (E)-4-hydroxy-3-methylbut-2-enyl-diphosphate synthase: ispG (A1122_11710). Alternatively: 1-Hydroxy-2-methyl-2-butenyl 4-diphosphate + H2O + Oxidized flavodoxin <=> 2-C-Methyl-D-erythritol 2,4-cyclodiphosphate + Reduced flavodoxin (R10859, EC 1.17.7.3). Catalysed by (E)-4-hydroxy-3-methylbut-2-enyl-diphosphate synthase: ispG.
7. 1-Hydroxy-2-methyl-2-butenyl 4-diphosphate <=> Isopentenyl diphosphate. 1-Hydroxy-2-methyl-2-butenyl 4-diphosphate + 2 Reduced ferredoxin + 2 H+ <=> Isopentenyl diphosphate + 2 Oxidized ferredoxin + H2O (R05884, EC 1.17.7.4). Catalysed by 4-hydroxy-3-methylbut-2-en-1-yl diphosphate reductase: ispH (A1122_02695).
8. Isopentenyl diphosphate <=> Dimethylallyl diphosphate. Reaction R01123. No gene is listed for this step.

## Lysine biosynthesis, DAP aminotransferase pathway, aspartate => lysine (module M00527, partly present)
1. L-Aspartate <=> 4-Phospho-L-aspartate. Reaction R00480 (A1122_07270, thrA, metL), as in step 1 of module M00018.
2. 4-Phospho-L-aspartate <=> L-Aspartate 4-semialdehyde. Reaction R02291 (A1122_06080), as in step 2 of module M00018.
3. L-Aspartate 4-semialdehyde <=> (2S,4S)-4-Hydroxy-2,3,4,5-tetrahydrodipicolinate. L-Aspartate 4-semialdehyde + Pyruvate <=> (2S,4S)-4-Hydroxy-2,3,4,5-tetrahydrodipicolinate + H2O (R10147, EC 4.3.3.7). Catalysed by 4-hydroxy-tetrahydrodipicolinate synthase: A1122_10655.
4. (2S,4S)-4-Hydroxy-2,3,4,5-tetrahydrodipicolinate <=> 2,3,4,5-Tetrahydrodipicolinate. 2,3,4,5-Tetrahydrodipicolinate + NAD+ + H2O <=> (2S,4S)-4-Hydroxy-2,3,4,5-tetrahydrodipicolinate + NADH + H+ (R04198, EC 1.17.1.8). Catalysed by 4-hydroxy-tetrahydrodipicolinate reductase: A1122_02685. Alternatively: 2,3,4,5-Tetrahydrodipicolinate + NADP+ + H2O <=> (2S,4S)-4-Hydroxy-2,3,4,5-tetrahydrodipicolinate + NADPH + H+ (R04199, EC 1.17.1.8). Catalysed by 4-hydroxy-tetrahydrodipicolinate reductase: A1122_02685.
5. 2,3,4,5-Tetrahydrodipicolinate <=> LL-2,6-Diaminoheptanedioate. Reaction R07613. No gene is listed for this step.
6. LL-2,6-Diaminoheptanedioate <=> meso-2,6-Diaminoheptanedioate (R02735, EC 5.1.1.7). Catalysed by diaminopimelate epimerase: dapF (A1122_06610).
7. meso-2,6-Diaminoheptanedioate <=> L-Lysine. meso-2,6-Diaminoheptanedioate <=> L-Lysine + CO2 (R00451, EC 4.1.1.20). Catalysed by diaminopimelate decarboxylase: A1122_01060.

## Ornithine-ammonia cycle (module M00978, partly present)
1. Ammonia <=> L-Glutamine. ATP + L-Glutamate + Ammonia <=> ADP + Orthophosphate + L-Glutamine (R00253, EC 6.3.1.2). Catalysed by glutamine synthetase: glnA (A1122_05030).
2. L-Glutamine <=> Carbamoyl phosphate. 2 ATP + L-Glutamine + HCO3- + H2O <=> 2 ADP + Orthophosphate + L-Glutamate + Carbamoyl phosphate (R00575, EC 6.3.5.5). Catalysed by carbamoyl-phosphate synthase large subunit: carB (A1122_02675); carbamoyl-phosphate synthase small subunit: A1122_02680.
3. Carbamoyl phosphate <=> L-Citrulline. Carbamoyl phosphate + L-Ornithine <=> Orthophosphate + L-Citrulline (R01398, EC 2.1.3.3). Catalysed by ornithine carbamoyltransferase: A1122_08675.
4. L-Citrulline <=> N-(L-Arginino)succinate. ATP + L-Citrulline + L-Aspartate <=> AMP + Diphosphate + N-(L-Arginino)succinate (R01954, EC 6.3.4.5). Catalysed by argininosuccinate synthase: A1122_18045.
5. N-(L-Arginino)succinate <=> L-Arginine. N-(L-Arginino)succinate <=> Fumarate + L-Arginine (R01086, EC 4.3.2.1). Catalysed by argininosuccinate lyase: A1122_06190.
6. L-Arginine <=> CO2 + Ammonia. Reaction R13308. No gene is listed for this step.

## Trehalose biosynthesis, D-glucose-1P => trehalose (module M00565, partly present)
1. D-Glucose 1-phosphate <=> ADP-glucose. ATP + D-Glucose 1-phosphate <=> Diphosphate + ADP-glucose (R00948, EC 2.7.7.27). Catalysed by glucose-1-phosphate adenylyltransferase: glgC (A1122_06120).
2. ADP-glucose <=> Amylose. ADP-glucose + Amylose <=> ADP + Amylose (R02421, EC 2.4.1.21). Catalysed by starch synthase: glgA (A1122_06125).
3. Amylose <=> Starch (R02110, EC 2.4.1.18). Catalysed by 1,4-alpha-glucan branching enzyme: A1122_06110.
4. Starch <=> Maltodextrin. Reaction R11261. No gene is listed for this step.
5. Maltodextrin <=> 1-alpha-D-[(1->4)-alpha-D-Glucosyl](n-1)-alpha-D-glucopyranoside. Reaction R01824. No gene is listed for this step.
6. 1-alpha-D-[(1->4)-alpha-D-Glucosyl](n-1)-alpha-D-glucopyranoside <=> alpha,alpha-Trehalose. Reaction R11256. No gene is listed for this step.

## C10-C20 isoprenoid biosynthesis, bacteria (module M00364, partly present)
1. Dimethylallyl diphosphate + Isopentenyl diphosphate <=> Geranyl diphosphate. Dimethylallyl diphosphate + Isopentenyl diphosphate <=> Diphosphate + Geranyl diphosphate (R01658, EC 2.5.1.1). Catalysed by farnesyl diphosphate synthase: A1122_10085.
2. Geranyl diphosphate + Isopentenyl diphosphate <=> trans,trans-Farnesyl diphosphate. Geranyl diphosphate + Isopentenyl diphosphate <=> Diphosphate + trans,trans-Farnesyl diphosphate (R02003, EC 2.5.1.10). Catalysed by farnesyl diphosphate synthase: A1122_10085.
3. trans,trans-Farnesyl diphosphate + Isopentenyl diphosphate <=> Geranylgeranyl diphosphate. Reaction R02061. No gene is listed for this step.

## dTDP-L-Rha biosynthesis, Glc-1P => dTDP-L-Rha (module M00793, partly present)
1. D-Glucose 1-phosphate <=> dTDP-glucose. dTTP + D-Glucose 1-phosphate <=> Diphosphate + dTDP-glucose (R02328, EC 2.7.7.24). Catalysed by glucose-1-phosphate thymidylyltransferase: A1122_06505.
2. dTDP-glucose <=> dTDP-4-oxo-6-deoxy-D-glucose. dTDP-glucose <=> dTDP-4-oxo-6-deoxy-D-glucose + H2O (R06513, EC 4.2.1.46). Catalysed by dTDP-glucose 4,6-dehydratase: A1122_06500.
3. dTDP-4-oxo-6-deoxy-D-glucose <=> dTDP-4-dehydro-beta-L-rhamnose. Reaction R06514. No gene is listed for this step.
4. dTDP-4-dehydro-beta-L-rhamnose <=> dTDP-L-rhamnose. Reaction R02777. No gene is listed for this step.

## Further reactions
  3-Oxo-OPC8-CoA <=> OPC6-CoA. OPC6-CoA + Acetyl-CoA <=> CoA + 3-Oxo-OPC8-CoA (R07891, EC 2.3.1.16). Catalysed by acetyl-CoA acyltransferase: fadA (A1122_07010), fadI (A1122_12315).
  3-Oxo-OPC6-CoA <=> OPC4-CoA. OPC4-CoA + Acetyl-CoA <=> CoA + 3-Oxo-OPC6-CoA (R07895, EC 2.3.1.16). Catalysed by acetyl-CoA acyltransferase: fadA, fadI.
  3-Oxo-OPC4-CoA <=> (+)-7-Isojasmonic acid CoA. (+)-7-Isojasmonic acid CoA + Acetyl-CoA <=> CoA + 3-Oxo-OPC4-CoA (R07899, EC 2.3.1.16). Catalysed by acetyl-CoA acyltransferase: fadA, fadI.
  Acetyl-CoA <=> Acetoacetyl-CoA. 2 Acetyl-CoA <=> CoA + Acetoacetyl-CoA (R00238, EC 2.3.1.16). Catalysed by acetyl-CoA acyltransferase: fadA, fadI.
  Acetoacetyl-CoA + Acetyl-CoA <=> (S)-3-Hydroxy-3-methylglutaryl-CoA. (S)-3-Hydroxy-3-methylglutaryl-CoA + CoA <=> Acetyl-CoA + H2O + Acetoacetyl-CoA (R01978, EC 2.3.3.10). Catalysed by hydroxymethylglutaryl-CoA synthase: A1122_18635.
  trans-Anhydromevalonate 5-phosphate <=> Isopentenyl phosphate. trans-Anhydromevalonate 5-phosphate <=> Isopentenyl phosphate + CO2 (R12895, EC 4.1.1.126). Catalysed by flavin prenyltransferase: A1122_12170.
  2-Phosphoglycolate <=> Glycolate. 2-Phosphoglycolate + H2O <=> Glycolate + Orthophosphate (R01334, EC 3.1.3.18). Catalysed by phosphoglycolate phosphatase: A1122_04365.
  Hydrogen peroxide <=> Oxygen. 2 Hydrogen peroxide <=> Oxygen + 2 H2O (R00009, EC 1.11.1.6). Catalysed by catalase: A1122_19925.
  Glycine <=> L-Serine. 5,10-Methylenetetrahydrofolate + Glycine + H2O <=> Tetrahydrofolate + L-Serine (R00945, EC 2.1.2.1). Catalysed by glycine hydroxymethyltransferase: glyA (A1122_11855).
  Hydroxypyruvate <=> D-Glycerate. D-Glycerate + NAD+ <=> Hydroxypyruvate + NADH + H+ (R01388, EC 1.1.1.81). Catalysed by glyoxylate/hydroxypyruvate/2-ketogluconate reductase: A1122_05425.
  Hydroxypyruvate <=> D-Glycerate. D-Glycerate + NADP+ <=> Hydroxypyruvate + NADPH + H+ (R01392, EC 1.1.1.79, 1.1.1.81). Catalysed by glyoxylate/hydroxypyruvate/2-ketogluconate reductase: A1122_05425.
  Glycine <=> Ammonia. Glycine + Tetrahydrofolate + NAD+ <=> 5,10-Methylenetetrahydrofolate + Ammonia + CO2 + NADH + H+ (R01221, EC 1.4.1.27). Catalysed by glycine cleavage system P protein (glycine dehydrogenase): A1122_00490; dihydrolipoyl dehydrogenase: A1122_06225, A1122_08815; glycine cleavage system T protein (aminomethyltransferase): gcvT (A1122_00480); glycine cleavage system H protein: A1122_00485.
  D-Fructose 6-phosphate <=> D-Mannose 6-phosphate. D-Mannose 6-phosphate <=> D-Fructose 6-phosphate (R00772, EC 5.3.1.8). Catalysed by mannose-6-phosphate isomerase: A1122_14830.
  D-Mannose 6-phosphate <=> D-Mannose 1-phosphate (R01818, EC 5.4.2.8). Catalysed by phosphomannomutase: A1122_10470, A1122_13745.
  D-Mannose 1-phosphate <=> GDP-mannose. GTP + D-Mannose 1-phosphate <=> Diphosphate + GDP-mannose (R00885, EC 2.7.7.13). Catalysed by mannose-1-phosphate guanylyltransferase: A1122_10460.
  Anthraniloyl-CoA <=> 2-Methylquinolin-4-ol. Anthraniloyl-CoA + 2 Malonyl-CoA <=> 2-Methylquinolin-4-ol + 3 CO2 + 3 CoA (R12049, EC 2.3.1.-). Catalysed by acyl carrier protein: acpP (A1122_17885).
  Indoleglycerol phosphate <=> Indole. Indoleglycerol phosphate <=> Indole + D-Glyceraldehyde 3-phosphate (R02340, EC 4.2.1.20). Catalysed by tryptophan synthase alpha chain: trpA; tryptophan synthase beta chain: A1122_15120.
  L-Methionine <=> S-Adenosyl-L-methionine. Orthophosphate + Diphosphate + S-Adenosyl-L-methionine <=> ATP + L-Methionine + H2O (R00177, EC 2.5.1.6). Catalysed by S-adenosylmethionine synthetase: A1122_00350.
  L-Tryptophan <=> Tryptamine. L-Tryptophan <=> Tryptamine + CO2 (R00685, EC 4.1.1.105, 4.1.1.28). Catalysed by aromatic-L-amino-acid/L-tryptophan decarboxylase: A1122_19855.
  Prephenate <=> L-Arogenate. Oxaloacetate + L-Arogenate <=> L-Aspartate + Prephenate (R01731, EC 2.6.1.57). Catalysed by aromatic-amino-acid transaminase: A1122_03530.
  L-Arogenate <=> L-Phenylalanine. L-Arogenate <=> L-Phenylalanine + H2O + CO2 (R00691, EC 4.2.1.51, 4.2.1.91). Catalysed by cyclohexadienyl dehydratase: A1122_09215; chorismate mutase / prephenate dehydratase: pheA.
  Cadaverine => N-Hydroxycadaverine. Cadaverine + FADH2 + Oxygen <=> N-Hydroxycadaverine + FAD + H2O (R13598, EC 1.14.13.-). Catalysed by putrescine/cadaverine/1,3-diaminopropane N-hydroxylase: A1122_18255.
  N-Hydroxycadaverine => N1-Hydroxy-N1-succinylcadaverine. N-Hydroxycadaverine + Succinyl-CoA <=> N1-Hydroxy-N1-succinylcadaverine + CoA (R13599, EC 2.3.1.-). Catalysed by hydroxycadaverine acyltransferase: A1122_18250.
  L-Glutamate + L-Cysteine => gamma-L-Glutamyl-L-cysteine. ATP + L-Glutamate + L-Cysteine <=> ADP + Orthophosphate + gamma-L-Glutamyl-L-cysteine (R00894, EC 6.3.2.2). Catalysed by glutamate---cysteine ligase: A1122_09430.
  trans,trans-Farnesyl diphosphate <=> di-trans,poly-cis-Undecaprenyl diphosphate. trans,trans-Farnesyl diphosphate + 8 Isopentenyl diphosphate <=> di-trans,poly-cis-Undecaprenyl diphosphate + 8 Diphosphate (R06447, EC 2.5.1.31). Catalysed by undecaprenyl diphosphate synthase: A1122_20775.
  trans,trans-Farnesyl diphosphate <=> all-trans-Octaprenyl diphosphate. trans,trans-Farnesyl diphosphate + 5 Isopentenyl diphosphate <=> all-trans-Octaprenyl diphosphate + 5 Diphosphate (R09248, EC 2.5.1.90). Catalysed by octaprenyl-diphosphate synthase: A1122_08335.
  Acyl-carrier protein + Malonyl-CoA <=> Malonyl-[acyl-carrier protein]. Malonyl-CoA + Acyl-carrier protein <=> CoA + Malonyl-[acyl-carrier protein] (R01626, EC 2.3.1.39). Catalysed by [acyl-carrier-protein] S-malonyltransferase: A1122_17895, A1122_18605.
  Acetyl-CoA <=> Malonyl-CoA. ATP + Acetyl-CoA + HCO3- <=> ADP + Orthophosphate + Malonyl-CoA (R00742, EC 6.4.1.2). Catalysed by acetyl-CoA carboxylase, biotin carboxylase subunit: A1122_07715; acetyl-CoA carboxylase carboxyl transferase subunit alpha: A1122_20720; acetyl-CoA carboxylase carboxyl transferase subunit beta: A1122_12195; acetyl-CoA carboxylase biotin carboxyl carrier protein: A1122_07720.
  Acetate <=> Acetyl-CoA. ATP + Acetate + CoA <=> AMP + Diphosphate + Acetyl-CoA (R00235, EC 6.2.1.1). Catalysed by acetyl-CoA synthetase: A1122_03880.
  Propanoyl-CoA + Acetyl-CoA <=> 2-Methylacetoacetyl-CoA. Propanoyl-CoA + Acetyl-CoA <=> CoA + 2-Methylacetoacetyl-CoA (R00927, EC 2.3.1.16). Catalysed by acetyl-CoA acyltransferase: fadA, fadI.
  cis-beta-D-Glucosyl-2-hydroxycinnamate <=> cis-2-Hydroxycinnamate. cis-beta-D-Glucosyl-2-hydroxycinnamate + H2O <=> cis-2-Hydroxycinnamate + D-Glucose (R04998, EC 3.2.1.21). Catalysed by beta-glucosidase: A1122_01995, A1122_12025.
  Malonyl-CoA <=> Dodecanoyl-[acyl-carrier protein]. Malonyl-CoA + Acetyl-CoA <=> Dodecanoyl-[acyl-carrier protein] (R11671). Catalysed by 3-oxoacyl-[acyl-carrier protein] reductase: fabG (A1122_17890), A1122_18640; [acyl-carrier-protein] S-malonyltransferase: A1122_17895, A1122_18605.
  L-Aspartate <=> Oxaloacetate. L-Aspartate + 2-Oxoglutarate <=> Oxaloacetate + L-Glutamate (R00355, EC 2.6.1.1). Catalysed by aspartate aminotransferase: A1122_19200.
  Oxaloacetate <=> Phosphoenolpyruvate. ATP + Oxaloacetate <=> ADP + Phosphoenolpyruvate + CO2 (R00341, EC 4.1.1.49). Catalysed by phosphoenolpyruvate carboxykinase (ATP): A1122_04450.
  Phosphoenolpyruvate + Glycerone <=> Pyruvate + Glycerone phosphate (R01012, EC 2.7.1.121). Catalysed by phosphoenolpyruvate---glycerone phosphotransferase subunit DhaK: A1122_09180.
  Pyruvate <=> Phosphoenolpyruvate. ATP + Pyruvate + H2O <=> AMP + Phosphoenolpyruvate + Orthophosphate (R00199, EC 2.7.9.2). Catalysed by pyruvate, water dikinase: A1122_14095.
  Pyruvate <=> Phosphoenolpyruvate. ATP + Pyruvate <=> ADP + Phosphoenolpyruvate (R00200, EC 2.7.1.40). Catalysed by pyruvate kinase: A1122_14175, A1122_15835.
  Pyruvate <=> Acetyl-CoA. Pyruvate + CoA + NAD+ <=> Acetyl-CoA + CO2 + NADH + H+ (R00209, EC 1.2.1.104). Catalysed by pyruvate dehydrogenase E1 component: aceE (A1122_08805); dihydrolipoyl dehydrogenase: A1122_06225, A1122_08815; pyruvate dehydrogenase E2 component (dihydrolipoyllysine-residue acetyltransferase): A1122_08810.
  Pyruvate <=> Acetyl-CoA. 2 Reduced ferredoxin + Acetyl-CoA + CO2 + 2 H+ <=> 2 Oxidized ferredoxin + Pyruvate + CoA (R01196, EC 1.2.7.1). Catalysed by pyruvate-ferredoxin/flavodoxin oxidoreductase: A1122_14475.
  4-Coumarate <=> 4-Hydroxystyrene. 4-Coumarate <=> 4-Hydroxystyrene + CO2 (R02952, EC 4.1.1.102). Catalysed by flavin prenyltransferase: A1122_12170.
  Sinapyl alcohol <=> Syringyl lignin (R03919, EC 1.11.1.21). Catalysed by catalase-peroxidase: A1122_09340.
  3,4-Dihydroxy-L-phenylalanine <=> Dopamine. 3,4-Dihydroxy-L-phenylalanine <=> Dopamine + CO2 (R02080, EC 4.1.1.28). Catalysed by aromatic-L-amino-acid/L-tryptophan decarboxylase: A1122_19855.
  L-Tyrosine <=> 3-(4-Hydroxyphenyl)pyruvate. L-Tyrosine + 2-Oxoglutarate <=> 3-(4-Hydroxyphenyl)pyruvate + L-Glutamate (R00734, EC 2.6.1.1, 2.6.1.57, 2.6.1.9). Catalysed by aspartate aminotransferase: A1122_19200; histidinol-phosphate aminotransferase: A1122_18165; aromatic-amino-acid transaminase: A1122_03530.
  L-Tyrosine <=> Tyramine. L-Tyrosine <=> Tyramine + CO2 (R00736, EC 4.1.1.28). Catalysed by aromatic-L-amino-acid/L-tryptophan decarboxylase: A1122_19855.
  Coniferyl alcohol <=> Guaiacyl lignin (R02596, EC 1.11.1.21). Catalysed by catalase-peroxidase: A1122_09340.
  4-Coumaryl alcohol <=> p-Hydroxyphenyl lignin (R04007, EC 1.11.1.21). Catalysed by catalase-peroxidase: A1122_09340.
  Dimethylallyl diphosphate <=> tRNA containing 6-isopentenyladenosine. Dimethylallyl diphosphate + tRNA adenine <=> Diphosphate + tRNA containing 6-isopentenyladenosine (R01122, EC 2.5.1.75). Catalysed by tRNA dimethylallyltransferase: miaA (A1122_03260).
  Dimethylallyl diphosphate <=> 1-Hydroxy-2-methyl-2-butenyl 4-diphosphate. Dimethylallyl diphosphate + 2 Oxidized ferredoxin + H2O <=> 1-Hydroxy-2-methyl-2-butenyl 4-diphosphate + 2 Reduced ferredoxin + 2 H+ (R08210, EC 1.17.7.4). Catalysed by 4-hydroxy-3-methylbut-2-en-1-yl diphosphate reductase: ispH.
  Menaquinone <=> Menaquinol. Menaquinone + H+ + NADH <=> Menaquinol + NAD+ (R02964, EC 1.6.5.2). Catalysed by NAD(P)H dehydrogenase (quinone): A1122_16575; NAD(P)H dehydrogenase (quinone): A1122_17655.
  2,3-Dihydroxybenzoate <=> Enterochelin. 6 ATP + 3 2,3-Dihydroxybenzoate + 3 L-Serine <=> Enterochelin + 6 AMP + 6 Diphosphate (R07644, EC 6.3.2.14). Catalysed by enterobactin synthetase component D / holo-[acyl-carrier protein] synthase: A1122_17995.
  Phylloquinol <=> Phylloquinone. Phylloquinone + NADH + H+ <=> Phylloquinol + NAD+ (R03816, EC 1.6.5.2). Catalysed by NAD(P)H dehydrogenase (quinone): A1122_16575; NAD(P)H dehydrogenase (quinone): A1122_17655.
  L-Valine <=> 3-Methyl-2-oxobutanoic acid. L-Valine + Pyruvate <=> 3-Methyl-2-oxobutanoic acid + L-Alanine (R01215, EC 2.6.1.66). Catalysed by valine--pyruvate aminotransferase: avtA (A1122_05410); alanine-synthesizing transaminase: A1122_13325.
  2-Oxoglutarate <=> Succinyl-CoA. 2-Oxoglutarate + CoA + NAD+ <=> Succinyl-CoA + CO2 + NADH + H+ (R08549, EC 1.2.1.105). Catalysed by 2-oxoglutarate dehydrogenase E1 component: sucA (A1122_19420); dihydrolipoyl dehydrogenase: A1122_06225, A1122_08815; 2-oxoglutarate dehydrogenase E2 component (dihydrolipoamide succinyltransferase): A1122_19425.
  L-Glutamate <=> 2-Oxoglutarate. 2 L-Glutamate + NADP+ <=> L-Glutamine + 2-Oxoglutarate + NADPH + H+ (R00114, EC 1.4.1.13). Catalysed by glutamate synthase (NADPH) large chain: gltB (A1122_08110); glutamate synthase (NADPH) small chain: gltD (A1122_08105).
  L-Glutamate <=> L-Glutamyl 5-phosphate. ATP + L-Glutamate <=> ADP + L-Glutamyl 5-phosphate (R00239, EC 2.7.2.11). Catalysed by glutamate 5-kinase: A1122_09870.
  L-Glutamate <=> N-Acetyl-L-glutamate. Acetyl-CoA + L-Glutamate <=> CoA + N-Acetyl-L-glutamate (R00259, EC 2.3.1.1). Catalysed by amino-acid N-acetyltransferase: A1122_20910.
  N-Acetyl-L-glutamate <=> N-Acetyl-L-glutamate 5-phosphate. ATP + N-Acetyl-L-glutamate <=> ADP + N-Acetyl-L-glutamate 5-phosphate (R02649, EC 2.7.2.8). Catalysed by acetylglutamate kinase: A1122_06185.
  Links L-2,4-Diaminobutanoate and 1,3-Diaminopropane. L-2,4-Diaminobutanoate <=> 1,3-Diaminopropane + CO2 (R07650, EC 4.1.1.86). Catalysed by L-2,4-diaminobutyrate decarboxylase: A1122_18260.
  Uroporphyrinogen I <=> Coproporphyrinogen I. Uroporphyrinogen I <=> Coproporphyrinogen I + 4 CO2 (R04972, EC 4.1.1.37). Catalysed by uroporphyrinogen decarboxylase: hemE.
  Heme <=> Heme O. Heme + H2O + trans,trans-Farnesyl diphosphate <=> Heme O + Diphosphate (R07411, EC 2.5.1.141). Catalysed by heme o synthase: A1122_10120.
  3-Phospho-D-glycerate <=> 3-Phospho-D-glyceroyl phosphate. ATP + 3-Phospho-D-glycerate <=> ADP + 3-Phospho-D-glyceroyl phosphate (R01512, EC 2.7.2.3). Catalysed by phosphoglycerate kinase: pgk (A1122_00400).
  3-Phospho-D-glycerate <=> 3-Phosphonooxypyruvate. 3-Phospho-D-glycerate + NAD+ <=> 3-Phosphonooxypyruvate + NADH + H+ (R01513, EC 1.1.1.95). Catalysed by D-3-phosphoglycerate dehydrogenase / 2-oxoglutarate reductase: A1122_00440, A1122_20335.
  L-Serine <=> Pyruvate. L-Serine <=> Pyruvate + Ammonia (R00220, EC 4.3.1.17, 4.3.1.19). Catalysed by L-serine dehydratase: A1122_17010; threonine dehydratase: A1122_05375, A1122_06330.
  L-Serine <=> O-Phospho-L-serine. O-Phospho-L-serine + H2O <=> L-Serine + Orthophosphate (R00582, EC 3.1.3.3). Catalysed by phosphoserine phosphatase: serB (A1122_02870).
  O-Phospho-L-serine <=> 3-Phosphonooxypyruvate. O-Phospho-L-serine + 2-Oxoglutarate <=> 3-Phosphonooxypyruvate + L-Glutamate (R04173, EC 2.6.1.52). Catalysed by phosphoserine aminotransferase: A1122_19070.
  L-Cystathionine <=> L-Homocysteine. L-Cystathionine + H2O <=> L-Homocysteine + Ammonia + Pyruvate (R01286, EC 4.4.1.13). Catalysed by cysteine-S-conjugate beta-lyase: A1122_01660, A1122_03740; cysteine-S-conjugate beta-lyase: A1122_10940.
  L-Homocysteine <=> L-Methionine. 5-Methyltetrahydrofolate + L-Homocysteine <=> Tetrahydrofolate + L-Methionine (R00946, EC 2.1.1.13). Catalysed by 5-methyltetrahydrofolate--homocysteine methyltransferase: metH (A1122_07255).
  2-(2'-Methylthio)ethylmalic acid <=> 3-(2'-Methylthio)ethylmalic acid (R08620, EC 4.2.1.170). Catalysed by 3-isopropylmalate/(R)-2-methylmalate dehydratase large subunit: A1122_02420.
  2-Oxo-5-methylthiopentanoic acid <=> Homomethionine. 2-Oxo-5-methylthiopentanoic acid + L-Amino acid <=> Homomethionine + 2-Oxo acid (R08622, EC 2.6.1.-). Catalysed by branched-chain amino acid aminotransferase: A1122_06320.
  L-Homocysteine <=> L-Methionine. 5-Methyltetrahydropteroyltri-L-glutamate + L-Homocysteine <=> Tetrahydropteroyltri-L-glutamate + L-Methionine (R04405, EC 2.1.1.14). Catalysed by 5-methyltetrahydropteroyltriglutamate--homocysteine methyltransferase: A1122_06905.
  D-Glycerate <=> 2-Phospho-D-glycerate. D-Glycerate + ATP <=> 2-Phospho-D-glycerate + ADP (R08572, EC 2.7.1.165). Catalysed by glycerate 2-kinase: A1122_05920.
  2-Phospho-D-glycerate <=> Phosphoenolpyruvate. 2-Phospho-D-glycerate <=> Phosphoenolpyruvate + H2O (R00658, EC 4.2.1.11). Catalysed by enolase 1/2/3: eno (A1122_09045).
  2-Phospho-D-glycerate <=> 3-Phospho-D-glycerate (R01518, EC 5.4.2.11, 5.4.2.12). Catalysed by 2,3-bisphosphoglycerate-dependent phosphoglycerate mutase: gpmA (A1122_19535); 2,3-bisphosphoglycerate-independent phosphoglycerate mutase: A1122_04825; 2,3-bisphosphoglycerate-dependent phosphoglycerate mutase: A1122_02805.
  Ammonia <=> L-Glutamine. L-Glutamine + H2O <=> L-Glutamate + Ammonia (R00256, EC 3.5.1.2, 6.3.5.5). Catalysed by glutaminase: A1122_00255; carbamoyl-phosphate synthase large subunit: carB; carbamoyl-phosphate synthase small subunit: A1122_02680.
  L-Proline <=> (S)-1-Pyrroline-5-carboxylate. L-Proline + NAD+ <=> (S)-1-Pyrroline-5-carboxylate + NADH + H+ (R01248, EC 1.5.1.2). Catalysed by pyrroline-5-carboxylate reductase: A1122_00295.
  L-Proline <=> (S)-1-Pyrroline-5-carboxylate. L-Proline + NADP+ <=> (S)-1-Pyrroline-5-carboxylate + NADPH + H+ (R01251, EC 1.5.1.2). Catalysed by pyrroline-5-carboxylate reductase: A1122_00295.
  L-Proline <=> (S)-1-Pyrroline-5-carboxylate. L-Proline + Quinone <=> (S)-1-Pyrroline-5-carboxylate + Hydroquinone (R01253, EC 1.5.5.2). Catalysed by RHH-type transcriptional regulator, proline utilization regulon repressor / proline dehydrogenase / delta 1-pyrroline-5-carboxylate dehydrogenase: putA (A1122_16600).
  ATP + Glycerol <=> ADP + sn-Glycerol 3-phosphate (R00847, EC 2.7.1.30). Catalysed by glycerol kinase: A1122_04685, A1122_09375.
  Phosphatidate <=> CDP-diacylglycerol. CDP-diacylglycerol + H2O <=> CMP + Phosphatidate (R01797, EC 3.6.1.26). Catalysed by CDP-diacylglycerol pyrophosphatase: A1122_05890.
  CDP-diacylglycerol <=> Phosphatidylserine. CDP-diacylglycerol + L-Serine <=> CMP + Phosphatidylserine (R01800, EC 2.7.8.8). Catalysed by CDP-diacylglycerol---serine O-phosphatidyltransferase: pssA (A1122_09615).
